AGORA2 Aeromonas veronii AER39: Lipopolysaccharide biosynthesis
Organism: Aeromonas veronii AER39
30 reactions and 26 genes.

- D-Arabinose 5-phosphate + H2O + Phosphoenolpyruvate ⇌ 3-Deoxy-D-manno-octulosonate 8-phosphate + phosphate in the cytosol. 3-deoxy-D-manno-octulosonic-acid 8-phosphate synthease, reversible (EC 2.5.1.55), encoded by HMPREF1167_RS04500.
- H2O + 3-Deoxy-D-manno-octulosonate 8-phosphate → 3-Deoxy-D-manno-2-octulosonate + phosphate in the cytosol. 3-deoxy-manno-octulosonate-8-phosphatase (EC 3.1.3.45), encoded by HMPREF1167_RS08355 or WP_005336340.1.
- CTP + 3-Deoxy-D-manno-2-octulosonate → CMP-3-deoxy-D-manno-octulosonate + Diphosphate in the cytosol. 3-deoxy-manno-octulosonate cytidylyltransferase (EC 2.7.7.38), encoded by (WP_005337458.1 or HMPREF1167_RS11165) or (HMPREF1167_RS13930 or WP_026034918.1).
- CMP-3-deoxy-D-manno-octulosonate + KDO-lipid IV(A) ⇌ CMP + H+ + KDO(2)-lipid IV(A) in the cytosol. 3-deoxy-D-manno-octulosonic acid transferase (EC 2.4.99.13), no gene assigned.
- Dodecanoyl-ACP (n-C12:0ACP) + KDO(2)-lipid IV(A) → acyl carrier protein + KDO(2)-lipid IV(A) with laurate in the cytosol. Endotoxin Synthesis (lauroyl transferase) (EC 2.3.1.-), encoded by HMPREF1167_RS07195 or HMPREF1167_RS00935 or HMPREF1167_RS00930 or WP_005335904.1.
- KDO(2)-lipid IV(A) with laurate + Myristoyl-ACP (n-C14:0ACP) → acyl carrier protein + KDO(2)-lipid (A) in the cytosol. Endotoxin Synthesis (myristoyl transferase) (EC 2.3.1.-), no gene assigned.
- ADP-L-glycero-D-manno-heptose + KDO(2)-lipid (A) → ADP + H+ + heptosyl-kdo2-lipidA in the cytosol. heptosyltransferase I (LPS core synthesis) (EC 2.4.1.-), no gene assigned.
- ADP-L-glycero-D-manno-heptose + heptosyl-kdo2-lipidA → ADP + H+ + heptosyl-heptosyl-kdo2-lipidA in the cytosol. heptosyltransferase II (LPS core synthesis) (EC 2.4.1.-), encoded by HMPREF1167_RS16420 or HMPREF1167_RS16430 or HMPREF1167_RS15620.
- ATP + heptosyl-heptosyl-kdo2-lipidA → ADP + H+ + phospho-heptosyl-heptosyl-kdo2-lipidA in the cytosol. LPS heptose kinase I (LPS core synthesis) (EC 2.7.1.166), no gene assigned.
- ADP-L-glycero-D-manno-heptose + phospho-heptosyl-heptosyl-kdo2-lipidA → ADP + H+ + heptosyl-phospho-heptosyl-heptosyl-kdo2-lipidA in the cytosol. heptosyltransferase III (LPS core synthesis) (EC 2.4.1.-), no gene assigned.
- ATP + heptosyl-phospho-heptosyl-heptosyl-kdo2-lipidA → ADP + H+ + phospho-heptosyl-phospho-heptosyl-heptosyl-kdo2-lipidA in the cytosol. LPS heptose kinase II (LPS core synthesis) (EC 2.7.1.167), no gene assigned.
- CMP-3-deoxy-D-manno-octulosonate + phospho-heptosyl-phospho-heptosyl-heptosyl-kdo2-lipidA → CMP + H+ + kdo-phospho-heptosyl-phospho-heptosyl-heptosyl-kdo2-lipidA in the cytosol. 3-deoxy-D-manno-octulosonic acid transferase III (LPS core biosynthesis) (EC 2.4.99.12), no gene assigned.
- dTDP-L-rhamnose + kdo-phospho-heptosyl-phospho-heptosyl-heptosyl-kdo2-lipidA → dTDP + H+ + inner core oligosaccharide lipid A (E coli) in the cytosol. rhamnosyltransferase I (LPS core biosynthesis) (EC 2.4.1.-), no gene assigned.
- inner core oligosaccharide lipid A (E coli) + UDPglucose → glucosyl-inner core oligosaccharide lipid A + H+ + UDP in the cytosol. glucosyltransferase I (LPS core synthesis) (EC 2.4.1.-), no gene assigned.
- glucosyl-inner core oligosaccharide lipid A + UDPglucose → galactosyl-glucosyl-inner core oligosaccharide lipid A + H+ + UDP in the cytosol. galactosyltransferase I (LPS core synthesis) (EC 2.4.1.-), no gene assigned.
- galactosyl-glucosyl-inner core oligosaccharide lipid A + UDPglucose → glucosyl-galactosyl-glucosyl-inner core oligosaccharide lipid A + H+ + UDP in the cytosol. glucosyltransferase II (LPS core synthesis) (EC 2.4.1.-), no gene assigned.
- glucosyl-galactosyl-glucosyl-inner core oligosaccharide lipid A + UDPglucose → glucosyl-glucosyl-galactosyl-glucosyl-inner core oligosaccharide lipid A + H+ + UDP in the cytosol. glucosyltransferase III (LPS core synthesis) (EC 2.4.1.-), no gene assigned.
- ADP-L-glycero-D-manno-heptose + glucosyl-glucosyl-galactosyl-glucosyl-inner core oligosaccharide lipid A → ADP + core oligosaccharide lipid A + H+ in the cytosol. heptosyltransferase IV (LPS core synthesis) (EC 2.4.1.56), no gene assigned.
- CMP-3-deoxy-D-manno-octulosonate + 2,3,23-Tetrakis(beta-hydroxymyristoyl)-D-glucosaminyl-1,6-beta-D-glucosamine 1,4-bisphosphate → CMP + H+ + KDO-lipid IV(A) in the cytosol. 3-deoxy-D-manno-octulosonic acid transferase (EC 2.4.99.12), no gene assigned.
- Sedoheptulose 7-phosphate ⇌ D-Glycero-D-manno-heptose 7-phosphate in the cytosol. sedoheptulose 7-phosphate isomerase (reversible) (EC 5.3.1.-), no gene assigned.
- ATP + D-Glycero-D-manno-heptose 7-phosphate → ADP + D-Glycero-D-manno-heptose 1,7-bisphosphate + H+ in the cytosol. D-glycero-D-manno-heptose 7-phosphate kinase (EC 2.7.1.167, 2.7.7.70), no gene assigned.
- D-Glycero-D-manno-heptose 1,7-bisphosphate + H2O → D-Glycero-D-manno-heptose 1-phosphate + phosphate in the cytosol. D-glycero-D-manno-heptose 1,7-bisphosphate phosphatase (EC 3.1.3.82, 3.1.3.83), encoded by HMPREF1167_RS17340.
- ATP + D-Glycero-D-manno-heptose 1-phosphate + H+ → ADP-D-glycero-D-manno-heptose + Diphosphate in the cytosol. D-glycero-D-manno-hepose 1-phosphate adenyltransferase (EC 2.7.1.167, 2.7.7.70), no gene assigned.
- ADP-D-glycero-D-manno-heptose → ADP-L-glycero-D-manno-heptose in the cytosol. ADP-D-glycero-D-manno-heptose epimerase (EC 5.1.3.20), encoded by HMPREF1167_RS19895.
- dTDP-4-dehydro-6-deoxy-L-mannose(2-) + H+ + NADPH ⇌ dTDP-L-rhamnose + NADP+ in the cytosol. dTDP-4-dehydrorhamnose reductase, reversible (EC 1.1.1.133), encoded by HMPREF1167_RS12660 or HMPREF1167_RS12660.
- H2O + UDP-3-O-(3-hydroxytetradecanoyl)-N-acetylglucosamine → Acetate + UDP-3-O-(3-hydroxytetradecanoyl)-D-glucosamine in the cytosol. UDP-3-O-acetylglucosamine deacetylase (EC 3.5.1.108), encoded by lpxC or HMPREF1167_RS07910.
- (R)-3-Hydroxytetradecanoyl-[acyl-carrier protein] + UDP-3-O-(3-hydroxytetradecanoyl)-D-glucosamine → acyl carrier protein + H+ + UDP-2,3-bis(3-hydroxytetradecanoyl)glucosamine in the cytosol. UDP-3-O-(3-hydroxymyristoyl)glucosamine acyltransferase (EC 2.3.1.191), encoded by HMPREF1167_RS13905.
- 2,3-Bis(3-hydroxytetradecanoyl)-beta-D-glucosaminyl 1-phosphate + UDP-2,3-bis(3-hydroxytetradecanoyl)glucosamine → H+ + Lipid A Disaccharide + UDP in the cytosol. Lipid A disaccaride synthase (EC 2.4.1.182), encoded by HMPREF1167_RS13890 or WP_005338555.1.
- ATP + Lipid A Disaccharide → ADP + H+ + 2,3,23-Tetrakis(beta-hydroxymyristoyl)-D-glucosaminyl-1,6-beta-D-glucosamine 1,4-bisphosphate in the cytosol. Tetraacyldisaccharide 4kinase (EC 2.7.1.130), encoded by HMPREF1167_RS11175 or WP_005337462.1.
- H2O + UDP-2,3-bis(3-hydroxytetradecanoyl)glucosamine → 2 H+ + 2,3-Bis(3-hydroxytetradecanoyl)-beta-D-glucosaminyl 1-phosphate + UMP in the cytosol. UDP-sugar hydrolase (EC 3.6.1.45), encoded by HMPREF1167_RS11075 or WP_005337419.1.

Genes: HMPREF1167_RS19895, HMPREF1167_RS07195, HMPREF1167_RS00935, HMPREF1167_RS00930, WP_005335904.1, HMPREF1167_RS17340, HMPREF1167_RS16420, HMPREF1167_RS16430, HMPREF1167_RS15620, WP_005337458.1, HMPREF1167_RS11165, HMPREF1167_RS13930, WP_026034918.1, HMPREF1167_RS08355, WP_005336340.1, HMPREF1167_RS04500, HMPREF1167_RS13890, WP_005338555.1, HMPREF1167_RS12660, HMPREF1167_RS11175, WP_005337462.1, HMPREF1167_RS13905, lpxC, HMPREF1167_RS07910, HMPREF1167_RS11075, WP_005337419.1